A KEGG organism pathway
Organism: Legionella lytica (Prokaryotes > Bacteria > other Gammaproteobacteria > Legionella)
Derived from the reference map by orthology, which does not show that the pathway is active here.

Reaction sequence 1:
Step 1: ADP => dADP. dADP + Thioredoxin disulfide + H2O <=> Thioredoxin + ADP (R02017, EC 1.17.4.1). Catalysed by ribonucleoside-diphosphate reductase alpha chain: J2N86_09555; ribonucleoside-diphosphate reductase beta chain: J2N86_09560.
Step 2: dADP <=> dATP. ATP + dADP <=> ADP + dATP (R01137, EC 2.7.4.6). Catalysed by nucleoside-diphosphate kinase: ndk (J2N86_07895).
Step 3: New starting compound: GDP => dGDP. dGDP + Thioredoxin disulfide + H2O <=> GDP + Thioredoxin (R02019, EC 1.17.4.1). Catalysed by ribonucleoside-diphosphate reductase alpha chain: J2N86_09555; ribonucleoside-diphosphate reductase beta chain: J2N86_09560.
Step 4: dGDP <=> dGTP. ATP + dGDP <=> ADP + dGTP (R01857, EC 2.7.4.6). Catalysed by nucleoside-diphosphate kinase: ndk.
Step 5: New starting compound: CDP => dCDP. dCDP + Thioredoxin disulfide + H2O <=> Thioredoxin + CDP (R02024, EC 1.17.4.1). Catalysed by ribonucleoside-diphosphate reductase alpha chain: J2N86_09555; ribonucleoside-diphosphate reductase beta chain: J2N86_09560.
Step 6: dCDP <=> dCTP. ATP + dCDP <=> ADP + dCTP (R02326, EC 2.7.4.6). Catalysed by nucleoside-diphosphate kinase: ndk.
Step 7: New starting compound: UDP <=> dUDP. dUDP + Thioredoxin disulfide + H2O <=> Thioredoxin + UDP (R02018, EC 1.17.4.1). Catalysed by ribonucleoside-diphosphate reductase alpha chain: J2N86_09555; ribonucleoside-diphosphate reductase beta chain: J2N86_09560.
Step 8: dUDP <=> dUTP. ATP + dUDP <=> ADP + dUTP (R02331, EC 2.7.4.6). Catalysed by nucleoside-diphosphate kinase: ndk.

Reaction sequence 2:
Step 1: UDP <=> dUDP. Reaction R02018 (J2N86_09555, J2N86_09560), as in step 7 of reaction sequence 1.
Step 2: dUDP <=> dUTP. Reaction R02331 (ndk), as in step 8 of reaction sequence 1.
Step 3: dUTP => dUMP. dUTP + H2O <=> dUMP + Diphosphate (R02100, EC 3.6.1.23). Catalysed by dUTP diphosphatase: dut (J2N86_03555).
Step 4: dUMP => dTMP. dUMP + 5,10-Methylenetetrahydrofolate <=> Dihydrofolate + dTMP (R02101, EC 2.1.1.45). Catalysed by thymidylate synthase: thyA (J2N86_00755).
Step 5: dTMP => dTDP. ATP + dTMP <=> ADP + dTDP (R02094, EC 2.7.4.9). Catalysed by dTMP kinase: J2N86_09310.
Step 6: dTDP <=> dTTP. ATP + dTDP <=> ADP + dTTP (R02093, EC 2.7.4.6). Catalysed by nucleoside-diphosphate kinase: ndk.

Reaction sequence 3:
Step 1: IMP => Xanthosine 5'-phosphate. IMP + NAD+ + H2O <=> Xanthosine 5'-phosphate + NADH + H+ (R01130, EC 1.1.1.205). Catalysed by IMP dehydrogenase: J2N86_00860, guaB (J2N86_07605).
Step 2: Xanthosine 5'-phosphate => GMP. ATP + Xanthosine 5'-phosphate + Ammonia <=> AMP + Diphosphate + GMP (R01230, EC 6.3.5.2). Catalysed by GMP synthase (glutamine-hydrolysing): guaA (J2N86_07610). Alternatively: ATP + Xanthosine 5'-phosphate + L-Glutamine + H2O <=> AMP + Diphosphate + GMP + L-Glutamate (R01231, EC 6.3.5.2). Catalysed by GMP synthase (glutamine-hydrolysing): guaA.
Step 3: GMP <=> GDP. ATP + GMP <=> ADP + GDP (R00332, EC 2.7.4.8). Catalysed by guanylate kinase: gmk (J2N86_11355).
Step 4: GDP <=> GTP. ATP + GDP <=> ADP + GTP (R00330, EC 2.7.4.6). Catalysed by nucleoside-diphosphate kinase: ndk.

Reaction sequence 4:
Step 1: UMP <=> UDP. ATP + UMP <=> ADP + UDP (R00158, EC 2.7.4.22). Catalysed by uridylate kinase: pyrH (J2N86_08245).
Step 2: UDP <=> UTP. ATP + UDP <=> ADP + UTP (R00156, EC 2.7.4.6). Catalysed by nucleoside-diphosphate kinase: ndk.
Step 3: UTP => CTP. ATP + UTP + Ammonia <=> ADP + Orthophosphate + CTP (R00571, EC 6.3.4.2). Catalysed by CTP synthase: J2N86_06545. Alternatively: ATP + UTP + L-Glutamine + H2O <=> ADP + Orthophosphate + CTP + L-Glutamate (R00573, EC 6.3.4.2). Catalysed by CTP synthase: J2N86_06545.
Step 4: CTP <=> CDP. ATP + CDP <=> ADP + CTP (R00570, EC 2.7.4.6). Catalysed by nucleoside-diphosphate kinase: ndk.

Reaction sequence 5:
Step 1: IMP => N6-(1,2-Dicarboxyethyl)-AMP. GTP + IMP + L-Aspartate <=> GDP + Orthophosphate + N6-(1,2-Dicarboxyethyl)-AMP (R01135, EC 6.3.4.4). Catalysed by adenylosuccinate synthase: J2N86_02490.
Step 2: N6-(1,2-Dicarboxyethyl)-AMP => AMP. N6-(1,2-Dicarboxyethyl)-AMP <=> Fumarate + AMP (R01083, EC 4.3.2.2). Catalysed by adenylosuccinate lyase: purB (J2N86_11200).
Step 3: AMP <=> ADP. ATP + AMP <=> 2 ADP (R00127, EC 2.7.4.3). Catalysed by adenylate kinase: adk (J2N86_09260).
Step 4: ADP <=> ATP. ATP + NDP <=> ADP + Nucleoside triphosphate (R00331, EC 2.7.4.6). Catalysed by nucleoside-diphosphate kinase: ndk.

Reaction sequence 6 (genes listed for only part of it):
Step 1: AMP => IMP. Reaction R00181. No gene is listed for this step.
Step 2: IMP => Inosine. IMP + H2O <=> Inosine + Orthophosphate (R01126, EC 3.1.3.5). Catalysed by 5'/3'-nucleotidase: surE (J2N86_07045).
Step 3: From the substrate of step 1: AMP => Adenosine. AMP + H2O <=> Adenosine + Orthophosphate (R00183, EC 3.1.3.5). Catalysed by 5'/3'-nucleotidase: surE.
Step 4: Adenosine => Inosine. Adenosine + H2O <=> Inosine + Ammonia (R01560, EC 3.5.4.4). Catalysed by adenosine deaminase: J2N86_02275, J2N86_02495; purine-nucleoside/S-methyl-5'-thioadenosine phosphorylase / adenosine deaminase: pgeF (J2N86_07185).
Step 5: Inosine <=> Hypoxanthine. Inosine + Orthophosphate <=> Hypoxanthine + alpha-D-Ribose 1-phosphate (R01863, EC 2.4.2.1). Catalysed by purine-nucleoside phosphorylase: J2N86_09145; purine-nucleoside/S-methyl-5'-thioadenosine phosphorylase / adenosine deaminase: pgeF.
Step 6: Hypoxanthine => Xanthine. Reaction R01768 or R01769. No gene is listed for this step.
Step 7: Xanthine => Urate. Reaction R02103 or R02107. No gene is listed for this step.

Reaction sequence 7 (genes listed for only part of it):
Step 1: GMP => Guanosine. GMP + H2O <=> Guanosine + Orthophosphate (R01227, EC 3.1.3.5). Catalysed by 5'/3'-nucleotidase: surE.
Step 2: Guanosine <=> Guanine. Guanosine + Orthophosphate <=> Guanine + alpha-D-Ribose 1-phosphate (R02147, EC 2.4.2.1). Catalysed by purine-nucleoside phosphorylase: J2N86_09145; purine-nucleoside/S-methyl-5'-thioadenosine phosphorylase / adenosine deaminase: pgeF.
Step 3: Guanine => Xanthine. Reaction R01676. No gene is listed for this step.
Step 4: Xanthine => Urate. Reaction R02103 or R02107. No gene is listed for this step.

Further reactions:
* Hypoxanthine => IMP. IMP + Diphosphate <=> Hypoxanthine + 5-Phospho-alpha-D-ribose 1-diphosphate (R01132, EC 2.4.2.8). Catalysed by hypoxanthine phosphoribosyltransferase: J2N86_08755.
* dGTP => Deoxyguanosine. dGTP + H2O <=> Deoxyguanosine + Triphosphate (R01856, EC 3.1.5.1). Catalysed by dGTPase: J2N86_10250.
* dGMP => Deoxyguanosine. dGMP + H2O <=> Deoxyguanosine + Orthophosphate (R01968, EC 3.1.3.5). Catalysed by 5'/3'-nucleotidase: surE.
* Deoxyguanosine <=> Guanine. Deoxyguanosine + Orthophosphate <=> Guanine + 2-Deoxy-D-ribose 1-phosphate (R01969, EC 2.4.2.1). Catalysed by purine-nucleoside phosphorylase: J2N86_09145.
* Guanine => GMP. GMP + Diphosphate <=> Guanine + 5-Phospho-alpha-D-ribose 1-diphosphate (R01229, EC 2.4.2.8). Catalysed by hypoxanthine phosphoribosyltransferase: J2N86_08755.
* dGMP <=> dGDP. ATP + dGMP <=> ADP + dGDP (R02090, EC 2.7.4.8). Catalysed by guanylate kinase: gmk.
* Uracil => UMP. UMP + Diphosphate <=> Uracil + 5-Phospho-alpha-D-ribose 1-diphosphate (R00966, EC 2.4.2.9). Catalysed by uracil phosphoribosyltransferase: upp (J2N86_12295).
* UMP => Uridine. UMP + H2O <=> Uridine + Orthophosphate (R00963, EC 3.1.3.5). Catalysed by 5'/3'-nucleotidase: surE.
* Uridine => UMP. ATP + Uridine <=> ADP + UMP (R00964, EC 2.7.1.48). Catalysed by uridine kinase: udk (J2N86_06575).
* Uridine => UMP. GTP + Uridine <=> GDP + UMP (R00968, EC 2.7.1.48). Catalysed by uridine kinase: udk.
* CMP => Cytidine. CMP + H2O <=> Cytidine + Orthophosphate (R00511, EC 3.1.3.5). Catalysed by 5'/3'-nucleotidase: surE.
* Cytidine => CMP. ATP + Cytidine <=> ADP + CMP (R00513, EC 2.7.1.48). Catalysed by uridine kinase: udk.
* CMP <=> CDP. ATP + CMP <=> ADP + CDP (R00512, EC 2.7.4.25). Catalysed by CMP/dCMP kinase: J2N86_09220.
* Cytidine => CMP. GTP + Cytidine <=> GDP + CMP (R00517, EC 2.7.1.48). Catalysed by uridine kinase: udk.
* Cytidine => Uridine. Cytidine + H2O <=> Uridine + Ammonia (R01878, EC 3.5.4.5). Catalysed by cytidine deaminase: cdd (J2N86_09140).
* dUMP => dUDP. ATP + dUMP <=> ADP + dUDP (R02098, EC 2.7.4.9). Catalysed by dTMP kinase: J2N86_09310.
* dUMP => Deoxyuridine. dUMP + H2O <=> Deoxyuridine + Orthophosphate (R02102, EC 3.1.3.5). Catalysed by 5'/3'-nucleotidase: surE.
* Deoxyuridine => dUMP. ATP + Deoxyuridine <=> ADP + dUMP (R02099, EC 2.7.1.21). Catalysed by thymidine kinase: J2N86_08870.
* dCMP => Deoxycytidine. dCMP + H2O <=> Deoxycytidine + Orthophosphate (R01664, EC 3.1.3.5). Catalysed by 5'/3'-nucleotidase: surE.
* dCMP <=> dCDP. ATP + dCMP <=> ADP + dCDP (R01665, EC 2.7.4.25). Catalysed by CMP/dCMP kinase: J2N86_09220.
* Deoxycytidine => Deoxyuridine. Deoxycytidine + H2O <=> Deoxyuridine + Ammonia (R02485, EC 3.5.4.5). Catalysed by cytidine deaminase: cdd.
* dCTP => dUTP. dCTP + H2O <=> dUTP + Ammonia (R02325, EC 3.5.4.13). Catalysed by dCTP deaminase: J2N86_00360.
* dTMP => Thymidine. dTMP + H2O <=> Thymidine + Orthophosphate (R01569, EC 3.1.3.5). Catalysed by 5'/3'-nucleotidase: surE.
* Thymidine => dTMP. ATP + Thymidine <=> ADP + dTMP (R01567, EC 2.7.1.21). Catalysed by thymidine kinase: J2N86_08870.
* dTTP => dTMP. dTTP + H2O <=> dTMP + Diphosphate (R11323, EC 3.6.1.-). Catalysed by nucleoside triphosphate pyrophosphatase: maf (J2N86_11860), maf (J2N86_15015).
* Adenosine <=> Adenine. Adenosine + Orthophosphate <=> Adenine + alpha-D-Ribose 1-phosphate (R01561, EC 2.4.2.1). Catalysed by purine-nucleoside phosphorylase: J2N86_09145; purine-nucleoside/S-methyl-5'-thioadenosine phosphorylase / adenosine deaminase: pgeF.
* Xanthine => Xanthosine 5'-phosphate. Xanthosine 5'-phosphate + Diphosphate <=> Xanthine + 5-Phospho-alpha-D-ribose 1-diphosphate (R02142, EC 2.4.2.8). Catalysed by hypoxanthine phosphoribosyltransferase: J2N86_08755.
* Xanthosine 5'-phosphate => Xanthosine. Xanthosine 5'-phosphate + H2O <=> Xanthosine + Orthophosphate (R02719, EC 3.1.3.5). Catalysed by 5'/3'-nucleotidase: surE.
* Xanthosine <=> Xanthine. Xanthosine + Orthophosphate <=> Xanthine + alpha-D-Ribose 1-phosphate (R02297, EC 2.4.2.1). Catalysed by purine-nucleoside phosphorylase: J2N86_09145.
* UTP => UMP. UTP + H2O <=> UMP + Diphosphate (R00662, EC 3.6.1.-). Catalysed by nucleoside triphosphate pyrophosphatase: maf.
* CTP => CMP. CTP + H2O <=> CMP + Diphosphate (R00515, EC 3.6.1.-). Catalysed by nucleoside triphosphate pyrophosphatase: maf.
* XTP => Xanthosine 5'-phosphate. XTP + H2O <=> Xanthosine 5'-phosphate + Diphosphate (R02720, EC 3.6.1.66). Catalysed by XTP/dITP diphosphohydrolase: rdgB (J2N86_03570).
* dIDP <=> dITP. ATP + dIDP <=> ADP + dITP (R03530, EC 2.7.4.6). Catalysed by nucleoside-diphosphate kinase: ndk.
* dITP => 2'-Deoxyinosine 5'-phosphate. dITP + H2O <=> 2'-Deoxyinosine 5'-phosphate + Diphosphate (R03531, EC 3.6.1.66). Catalysed by XTP/dITP diphosphohydrolase: rdgB.
* 2'-Deoxyinosine 5'-phosphate => Deoxyinosine. 2'-Deoxyinosine 5'-phosphate + H2O <=> Deoxyinosine + Orthophosphate (R12958, EC 3.1.3.5). Catalysed by 5'/3'-nucleotidase: surE.
* Deoxyinosine <=> Hypoxanthine. Deoxyinosine + Orthophosphate <=> Hypoxanthine + 2-Deoxy-D-ribose 1-phosphate (R02748, EC 2.4.2.1). Catalysed by purine-nucleoside phosphorylase: J2N86_09145.
* IDP <=> ITP. ATP + IDP <=> ADP + ITP (R00722, EC 2.7.4.6). Catalysed by nucleoside-diphosphate kinase: ndk.
* dAMP <=> dADP. ATP + dAMP <=> ADP + dADP (R01547, EC 2.7.4.3). Catalysed by adenylate kinase: adk.
* dAMP => Deoxyadenosine. dAMP + H2O <=> Deoxyadenosine + Orthophosphate (R02088, EC 3.1.3.5). Catalysed by 5'/3'-nucleotidase: surE.
* Deoxyadenosine => Deoxyinosine. Deoxyadenosine + H2O <=> Deoxyinosine + Ammonia (R02556, EC 3.5.4.4). Catalysed by adenosine deaminase: J2N86_02275, J2N86_02495.
* Deoxyadenosine <=> Adenine. Deoxyadenosine + Orthophosphate <=> Adenine + 2-Deoxy-D-ribose 1-phosphate (R02557, EC 2.4.2.1). Catalysed by purine-nucleoside phosphorylase: J2N86_09145.

Name of this pathway: Nucleotide metabolism - Legionella lytica
KEGG pathway lly01232
Class: Pathway map

Modules complete in this genome:
* Adenine ribonucleotide biosynthesis, IMP => ADP,ATP (M00049)
* Guanine ribonucleotide biosynthesis, IMP => GDP,GTP (M00050)
* Pyrimidine ribonucleotide biosynthesis, UMP => UDP/UTP,CDP/CTP (M00052)
* Deoxyribonucleotide biosynthesis, ADP/GDP/CDP/UDP => dATP/dGTP/dCTP/dUTP (M00053)
* Pyrimidine deoxyribonucleotide biosynthesis, UDP => dTTP (M00938)
